Biosynthesis of various plant secondary metabolites - Bacillus sp. BH072
KEGG pathway bacb00999
Organism: Bacillus sp. BH072 (Prokaryotes > Bacteria > Bacilli > Bacillus)
Derived from the reference map by orthology, which does not show that the pathway is active here.
Class: Metabolism > Biosynthesis of other secondary metabolites

Reactions:
L-Methionine => S-Adenosyl-L-methionine. Orthophosphate + Diphosphate + S-Adenosyl-L-methionine <=> ATP + L-Methionine + H2O (R00177, EC 2.5.1.6). Catalysed by S-adenosylmethionine synthetase: OY17_17085.
3-Dehydroshikimate => 3,5-Dehydroshikimate. 3-Dehydroshikimate + NADP+ <=> 3,5-Dehydroshikimate + NADPH + H+ (R12885, EC 1.1.1.25). Catalysed by shikimate dehydrogenase: OY17_15240.
